Organism: Bos taurus
Category: Metabolite Pathway / Metabolic
Propagated by homology from SMP0033482

Summary
A triglyceride (TG, triacylglycerol, TAG, or triacylglyceride) is an ester derived from glycerol and three fatty acids. Triglycerides are the main constituents of body fat in humans and other animals, as well as vegetable fat. They are also present in the blood to enable the bidirectional transference of adipose fat and blood glucose from the liver, and are a major component of human skin oils (Wikipedia). De novo biosynthesis of triglycerides is also known as the phosphatidic acid pathway, and it is mainly associated with the liver and adipose tissue. All membrane-localized enzymes are coloured dark green in the image. First, dihydroxyacetone phosphate (or glycerone phosphate) from glycolysis is used by the cytosolic enzyme glycerol-3-phosphate dehydrogenase [NAD(+)] to synthesize sn-glycerol 3-phosphate. Second, the mitochondrial outer membrane enzyme glycerol-3-phosphate acyltransferase esterifies an acyl-group to the sn-1 position of sn-glycerol 3-phosphate to form 1-acyl-sn-glycerol 3-phosphate (lysophosphatidic acid or LPA). The next three steps are localized to the endoplasmic reticulum membrane. The enzyme 1-acyl-sn-glycerol-3-phosphate acyltransferase converts LPA into phosphatidic acid (1,2-diacyl-sn-glycerol 3-phosphate) by esterifying an acyl-group to the sn-2 position of the glycerol backbone. Next, magnesium-dependent phosphatidate phosphatase catalyzes the conversion of phosphatidic acid into diacylglycerol. Last, the enzyme diacylglycerol O-acyltransferase synthesizes triacylglycerol from diacylglycerol and a fatty acyl-CoA.

Proteins
Glycerol-3-phosphate dehydrogenase [NAD(+)], cytoplasmic (GPD1, Q5EA88); Dihydroxyacetone phosphate acyltransferase (GNPAT, A4IF87); Lipin 1 (LPIN1, E1BPE8); Diacylglycerol O-acyltransferase 1 (DGAT1, Q8MK44); 1-acyl-sn-glycerol-3-phosphate acyltransferase alpha (AGPAT1, Q95JH2)

Metabolites
Anteisopentacosanoyl-CoA; Coenzyme A; DG(19:0/a-25:0/0:0); Dihydroxyacetone phosphate; Glycerol 3-phosphate; Heptadecanoyl-CoA; Hydrogen Ion; LPA(19:0/0:0); NAD; NADH; Nonadecanoyl-CoA; PA(19:0/a-25:0); Phosphate; TG(19:0/a-25:0/17:0); Water

Reactions and transport
1. NADH + Dihydroxyacetone phosphate + Hydrogen Ion => NAD + Glycerol 3-phosphate; catalyst: Glycerol-3-phosphate dehydrogenase [NAD(+)], cytoplasmic (GPD1)
2. Nonadecanoyl-CoA + Glycerol 3-phosphate => Coenzyme A + LPA(19:0/0:0); catalyst: Dihydroxyacetone phosphate acyltransferase (GNPAT)
3. Transport: LPA(19:0/0:0) [Mitochondrial Outer Membrane] => LPA(19:0/0:0) [Endoplasmic Reticulum Membrane]
4. Anteisopentacosanoyl-CoA + LPA(19:0/0:0) => Coenzyme A + PA(19:0/a-25:0); catalyst: 1-acyl-sn-glycerol-3-phosphate acyltransferase alpha (AGPAT1)
5. Water + PA(19:0/a-25:0) => DG(19:0/a-25:0/0:0) + Phosphate; catalyst: Lipin 1 (LPIN1)
6. DG(19:0/a-25:0/0:0) + Heptadecanoyl-CoA => Coenzyme A + TG(19:0/a-25:0/17:0); catalyst: Diacylglycerol O-acyltransferase 1 (DGAT1)

Linked pathways
Glycolysis via Dihydroxyacetone phosphate

References
PMID 8944226, PMID 16305752, PMID 11860120, PMID 19393038, PMID 11827942, PMID 12077321

Pathway: De Novo Triacylglycerol Biosynthesis TG(19:0/a-25:0/17:0) (SMP0108998, PW110041)